Phenylalanine, tyrosine and tryptophan biosynthesis in an organism or community that the file does not name
Subsystem of Opt208964_1_SEED_model (binfalse/BiVeS-SBML), a genome-scale metabolic model of an organism or community that the file does not name. It holds 19 reactions and 27 genes.
The model file names no subsystems; reactions are grouped by the subsystem or pathway that their identifiers have in BiGG, VMH, KEGG or MetaCyc, so a group may be only a fragment of its pathway.

- Pretyrosine + Oxaloacetate <-> Prephenate + L-Aspartate in the cytosol. L-Aspartate:2-oxoglutarate aminotransferase (EC 2.6.1.78), encoded by 0000000.0.peg.2531 or 0000000.0.peg.3165.
- Prephenate + NAD -> p-hydroxyphenylpyruvate + CO2 + NADH in the cytosol. Prephenate:NAD+ oxidoreductase(decarboxylating) (EC 1.3.1.52), encoded by 0000000.0.peg.3164.
- Prephenate + H+ -> H2O + CO2 + Phenylpyruvate in the cytosol. Prephenate hydro-lyase (decarboxylating) (EC 4.2.1.91), encoded by 0000000.0.peg.3166 or 0000000.0.peg.3475.
- Prephenate + NADP -> p-hydroxyphenylpyruvate + CO2 + NADPH in the cytosol. Prephenate:NADP+ oxidoreductase(decarboxylating) (EC 1.3.1.43), encoded by 0000000.0.peg.3164.
- NADP + Shikimate <-> H+ + 3-Dehydroshikimate + NADPH in the cytosol. Shikimate:NADP+ 5-oxidoreductase (EC 1.1.1.25), encoded by 0000000.0.peg.245 or 0000000.0.peg.25.
- ATP + Shikimate <-> 3-phosphoshikimate + ADP in the cytosol. ATP:shikimate 3-phosphotransferase (EC 2.7.1.71), encoded by 0000000.0.peg.5036.
- 3-phosphoshikimate + Phosphoenolpyruvate <-> 5-O--1-Carboxyvinyl-3-phosphoshikimate + H+ + Phosphate in the cytosol. Phosphoenolpyruvate:3-phosphoshikimate (EC 2.5.1.19), encoded by 0000000.0.peg.3164.
- 5-O--1-Carboxyvinyl-3-phosphoshikimate -> H+ + Phosphate + Chorismate in the cytosol. 5-O-(1-Carboxyvinyl)-3-phosphoshikimate phosphate-lyase (EC 4.2.3.5), encoded by 0000000.0.peg.1682.
- NH3 + Chorismate -> H+ + Pyruvate + H2O + Anthranilate in the cytosol. Chorismate pyruvate-lyase (amino-accepting) (EC 4.1.3.27), encoded by (0000000.0.peg.1002 and 0000000.0.peg.1003) or 0000000.0.peg.610 or 0000000.0.peg.650.
- Anthranilate + PRPP -> N-5-phosphoribosyl-anthranilate + PPi in the cytosol. N-(5-Phospho-D-ribosyl)anthranilate:pyrophosphate (EC 2.4.2.18), encoded by 0000000.0.peg.651.
- N-5-phosphoribosyl-anthranilate <-> 1-(2-carboxyphenylamino)-1-deoxyribulose 5-phosphate in the cytosol. N-(5-Phospho-beta-D-ribosyl)anthranilate ketol-isomerase (EC 5.3.1.24), encoded by 0000000.0.peg.3113.
- H+ + 1-(2-carboxyphenylamino)-1-deoxyribulose 5-phosphate -> Indoleglycerol phosphate + H2O + CO2 in the cytosol. 1-2-Carboxyphenylamino-1-deoxy-D-ribulose-5-phosphate_c (EC 4.1.1.48), encoded by 0000000.0.peg.652.
- Indoleglycerol phosphate <-> Glyceraldehyde3-phosphate + indol in the cytosol. (1S,2R)-1-C-(indol-3-yl)glycerol 3-phosphate (EC 4.2.1.20), encoded by 0000000.0.peg.35 and 0000000.0.peg.36.
- indol + L-Serine <-> L-Tryptophan + H2O in the cytosol. L-Serine hydro-lyase (adding indoleglycerol-phosphate) (EC 4.2.1.20), encoded by 0000000.0.peg.35 and 0000000.0.peg.36.
- Chorismate -> Prephenate in the cytosol. Chorismate pyruvatemutase (EC 5.4.99.5), encoded by 0000000.0.peg.3166 or 0000000.0.peg.5181.
- L-Glutamine + Chorismate -> H+ + Pyruvate + L-Glutamate + Anthranilate in the cytosol. Chorismate pyruvate-lyase (amino-accepting) (EC 4.1.3.27), encoded by (0000000.0.peg.1002 and 0000000.0.peg.1003) or 0000000.0.peg.610 or 0000000.0.peg.650.
- D-Erythrose4-phosphate + H2O + Phosphoenolpyruvate -> DAHP + H+ + Phosphate in the cytosol. Phosphoenolpyruvate:D-erythrose-4-phosphate (EC 2.5.1.54), encoded by 0000000.0.peg.1751 or 0000000.0.peg.1902 or 0000000.0.peg.2843 or 0000000.0.peg.2943 or 0000000.0.peg.3166 or 0000000.0.peg.4211.
- DAHP -> H+ + 5-Dehydroquinate + Phosphate in the cytosol. 2-Dehydro-3-deoxy-D-arabino-heptonate 7-phosphate phosphate-lyase (EC 4.6.1.3), encoded by 0000000.0.peg.5035.
- 5-Dehydroquinate -> H2O + 3-Dehydroshikimate in the cytosol. 3-Dehydroquinate hydro-lyase (EC 4.2.1.10), encoded by 0000000.0.peg.246 or 0000000.0.peg.4843.